Cardiolipin Biosynthesis CL(18:0/20:0/20:4(8Z,11Z,14Z,17Z)/20:4(8Z,11Z,14Z,17Z)) (SMP0084706, PW085724)

Organism: Caenorhabditis elegans
Category: Metabolic

Reactions
1. NADH + Dihydroxyacetone phosphate + Hydrogen Ion => NAD + Glycerol 3-phosphate; catalysed by Glycerol-3-phosphate dehydrogenase [NAD(+)], cytoplasmic (gpdh-2)
2. Stearoyl-CoA + Glycerol 3-phosphate => Coenzyme A + LPA(18:0/0:0); catalysed by Probable glycerol-3-phosphate acyltransferase, mitochondrial (acl-6)
3. Eicosanoyl-CoA + LPA(18:0/0:0) => Coenzyme A + PA(18:0/20:0); catalysed by Putative 1-acyl-sn-glycerol-3-phosphate acyltransferase acl-1 (acl-1)
4. Transport: PA(18:0/20:0) [Mitochondrial Outer Membrane] => PA(18:0/20:0) [Mitochondrial Inner Membrane]
5. PA(18:0/20:0) + Cytidine triphosphate => CDP-DG(18:0/20:0) + Pyrophosphate; catalysed by Phosphatidate cytidylyltransferase (cdgs-1); EC 2.7.7.41
6. CDP-DG(18:0/20:0) + Glycerol 3-phosphate => Cytidine monophosphate + PGP(18:0/20:0); catalysed by CDP-diacylglycerol--glycerol-3-phosphate 3-phosphatidyltransferase (pgs-1); EC 2.7.8.5
7. Water + PGP(18:0/20:0) => PG(18:0/20:0) + Phosphate; catalysed by Uncharacterized protein (F13D11.3)
8. PG(18:0/20:0) + CDP-DG(20:4(8Z,11Z,14Z,17Z)/20:4(8Z,11Z,14Z,17Z)) => Cytidine monophosphate + CL(18:0/20:0/20:4(8Z,11Z,14Z,17Z)/20:4(8Z,11Z,14Z,17Z)); catalysed by Probable cardiolipin synthase (CMP-forming) (crls-1)

Linked pathways
Glycolysis via Dihydroxyacetone phosphate

Proteins
Probable glycerol-3-phosphate dehydrogenase 2 (gpdh-2, P34517); Probable cardiolipin synthase (CMP-forming) (crls-1, O01916); Uncharacterized protein (F13D11.3, Q19388); CDP-diacylglycerol--glycerol-3-phosphate 3-phosphatidyltransferase (pgs-1, Q9BL79); Phosphatidate cytidylyltransferase (cdgs-1, P53439); Putative 1-acyl-sn-glycerol-3-phosphate acyltransferase acl-1 (acl-1, Q93841); Probable glycerol-3-phosphate acyltransferase, mitochondrial (acl-6, Q22949)

Metabolites
CDP-DG(18:0/20:0); CDP-DG(20:4(8Z,11Z,14Z,17Z)/20:4(8Z,11Z,14Z,17Z)); CL(18:0/20:0/20:4(8Z,11Z,14Z,17Z)/20:4(8Z,11Z,14Z,17Z)); Coenzyme A; Cytidine monophosphate; Cytidine triphosphate; Dihydroxyacetone phosphate; Eicosanoyl-CoA; Glycerol 3-phosphate; Hydrogen Ion; LPA(18:0/0:0); NAD; NADH; PA(18:0/20:0); PG(18:0/20:0); PGP(18:0/20:0); Phosphate; Pyrophosphate; Stearoyl-CoA; Water

Description
Cardiolipin (CL) is an important component of the inner mitochondrial membrane where it constitutes about 20% of the total lipid composition. It is essential for the optimal function of numerous enzymes that are involved in mitochondrial energy metabolism (Wikipedia). Cardiolipin biosynthesis occurs mainly in the mitochondria, but there also exists an alternative synthesis route for CDP-diacylglycerol that takes place in the endoplasmic reticulum. This second route may supplement this pathway. All membrane-localized enzymes are coloured dark green in the image. First, dihydroxyacetone phosphate (or glycerone phosphate) from glycolysis is used by the cytosolic enzyme glycerol-3-phosphate dehydrogenase [NAD(+)] to synthesize sn-glycerol 3-phosphate. Second, the mitochondrial outer membrane enzyme glycerol-3-phosphate acyltransferase esterifies an acyl-group to the sn-1 position of sn-glycerol 3-phosphate to form 1-acyl-sn-glycerol 3-phosphate (lysophosphatidic acid or LPA). Third, the enzyme 1-acyl-sn-glycerol-3-phosphate acyltransferase converts LPA into phosphatidic acid (PA or 1,2-diacyl-sn-glycerol 3-phosphate) by esterifying an acyl-group to the sn-2 position of the glycerol backbone. PA is then transferred to the inner mitochondrial membrane to continue cardiolipin synthesis. Fourth, magnesium-dependent phosphatidate cytidylyltransferase catalyzes the conversion of PA into CDP-diacylglycerol. Fifth, CDP-diacylglycerol--glycerol-3-phosphate 3-phosphatidyltransferase synthesizes phosphatidylglycerophosphate (PGP). Sixth, phosphatidylglycerophosphatase and protein-tyrosine phosphatase dephosphorylates PGP to form phosphatidylglycerol (PG). Last, cardiolipin synthase catalyzes the synthesis of cardiolipin by transferring a phosphatidyl group from a second CDP-diacylglycerol to PG.